A KEGG organism pathway
Organism: Streptococcus pyogenes MGAS10394 (serotype M6) (Prokaryotes > Bacteria > Bacilli > Streptococcus)
The steps and any description are KEGG's general ones. This genome's genes are matched to them by orthology.

## Reactions
- L-Leucine <=> 4-Methyl-2-oxopentanoate. L-Leucine + 2-Oxoglutarate <=> 4-Methyl-2-oxopentanoate + L-Glutamate (R01090, EC 2.6.1.42). Catalysed by branched-chain amino acid aminotransferase: M6_Spy0730.
- Enzyme N6-(dihydrolipoyl)lysine => Enzyme N6-(lipoyl)lysine. Enzyme N6-(dihydrolipoyl)lysine + NAD+ <=> Enzyme N6-(lipoyl)lysine + NADH + H+ (R07618, EC 1.8.1.4). Catalysed by dihydrolipoyl dehydrogenase: M6_Spy0779.
- Acetyl-CoA <=> Acetoacetyl-CoA. 2 Acetyl-CoA <=> CoA + Acetoacetyl-CoA (R00238, EC 2.3.1.9). Catalysed by acetyl-CoA C-acetyltransferase: M6_Spy0166, M6_Spy1390, M6_Spy0466.
- Acetyl-CoA + Acetoacetyl-CoA => (S)-3-Hydroxy-3-methylglutaryl-CoA. (S)-3-Hydroxy-3-methylglutaryl-CoA + CoA <=> Acetyl-CoA + H2O + Acetoacetyl-CoA (R01978, EC 2.3.3.10). Catalysed by hydroxymethylglutaryl-CoA synthase: M6_Spy0704.
- L-Valine <=> 3-Methyl-2-oxobutanoic acid. L-Valine + 2-Oxoglutarate <=> 3-Methyl-2-oxobutanoic acid + L-Glutamate (R01214, EC 2.6.1.42). Catalysed by branched-chain amino acid aminotransferase: M6_Spy0730.
- L-Isoleucine <=> (S)-3-Methyl-2-oxopentanoic acid. L-Isoleucine + 2-Oxoglutarate <=> (S)-3-Methyl-2-oxopentanoic acid + L-Glutamate (R02199, EC 2.6.1.42). Catalysed by branched-chain amino acid aminotransferase: M6_Spy0730.

Name of this pathway: Valine, leucine and isoleucine degradation - Streptococcus pyogenes MGAS10394 (serotype M6)
KEGG pathway spa00280
Class: Metabolism > Amino acid metabolism
